One subsystem of filtered-Reactions.tbl (DriesClose/Validation-PaRMMoSaHN), a genome-scale metabolic model of an organism or community that the file does not name: 17 reactions and 3 genes.

1. ATP:NAD+ 2'-phosphotransferase, EC 2.7.1.23
   ATP + NAD => H+ + ADP + NADP  (cytosol)
   Genes: MAHDIM_02465

2. ATP:NADH 2'-phosphotransferase, EC 2.7.1.86, 2.7.1.96
   ATP + NADH => H+ + ADP + NADPH  (cytosol)
   Genes: MAHDIM_02465

3. Isocitrate:NADP+ oxidoreductase (decarboxylating), EC 1.1.1.42
   NADP + Isocitrate => CO2 + 2-Oxoglutarate + NADPH  (cytosol)
   Genes: MAHDIM_03780

4. D-glucose-6-phosphate:NADP+ 1-oxidoreductase, EC 1.1.1.49
   NADP + D-glucose-6-phosphate <=> H+ + NADPH + 6-phospho-D-glucono-1-5-lactone  (cytosol)
   Genes: MAHDIM_12595

5. beta-D-Glucose-6-phosphate:NADP+ 1-oxoreductase, EC 1.1.1.49
   NADP + beta-D-Glucose 6-phosphate <=> H+ + NADPH + 6-phospho-D-glucono-1-5-lactone  (cytosol)
   Genes: MAHDIM_12595

6. D-glucose-6-phosphate:NADP+ 1-oxidoreductase, EC 1.1.1.49
   NADP + 6-O-phosphonato-alpha-D-glucopyranose <=> H+ + NADPH + 6-phospho-D-glucono-1-5-lactone  (cytosol)
   Genes: MAHDIM_12595

7. Isocitrate:NADP+ oxidoreductase (decarboxylating), EC 1.1.1.42
   NADP + Isocitrate <=> H+ + NADPH + Oxalosuccinate  (cytosol)
   Genes: MAHDIM_03780

8. oxalosuccinate carboxy-lyase (2-oxoglutarate-forming), EC 1.1.1.42
   H+ + Oxalosuccinate => CO2 + 2-Oxoglutarate  (cytosol)
   Genes: MAHDIM_03780

9. Isocitrate:NADP+ oxidoreductase, EC 1.1.1.42
   NADP + D-threo-Isocitric acid <=> H+ + NADPH + Oxalosuccinate  (cytosol)
   Genes: MAHDIM_03780

10. Isocitrate:NADP+ oxidoreductase, EC 1.1.1.42
   NADP + D-erythro-Isocitric acid <=> H+ + NADPH + Oxalosuccinate  (cytosol)
   Genes: MAHDIM_03780

11. NAD kinase (GTP), EC 2.7.1.23
   NAD + GTP => H+ + NADP + GDP  (cytosol)
   Genes: MAHDIM_02465

12. NAD kinase (dATP), EC 2.7.1.23
   NAD + dATP => H+ + NADP + dADP  (cytosol)
   Genes: MAHDIM_02465

13. NAD kinase (dGTP), EC 2.7.1.23
   NAD + dGTP => H+ + NADP + dGDP  (cytosol)
   Genes: MAHDIM_02465

14. NAD kinase (dCTP), EC 2.7.1.23
   NAD + dCTP => H+ + NADP + dCDP  (cytosol)
   Genes: MAHDIM_02465

15. NAD kinase (dTTP), EC 2.7.1.23
   NAD + TTP => H+ + NADP + dTDP  (cytosol)
   Genes: MAHDIM_02465

16. Isocitrate:NADP+ oxidoreductase (decarboxylating), EC 1.1.1.42
   NADP + D-threo-Isocitric acid => CO2 + 2-Oxoglutarate + NADPH  (cytosol)
   Genes: MAHDIM_03780

17. Isocitrate:NADP+ oxidoreductase (decarboxylating), EC 1.1.1.42
   NADP + D-erythro-Isocitric acid => CO2 + 2-Oxoglutarate + NADPH  (cytosol)
   Genes: MAHDIM_03780

Subsystem: NAD/NADP-NADH/NADPH cytosolic interconversion (yeast)